Isolated in Homo sapiens
Subsystem of blankName (saracardoso/Metabolic_Models), a genome-scale metabolic model of Homo sapiens. It holds 21 reactions and 474 genes.

1. MAR08643, EC 3.1.1.1, 3.1.1.84, 3.1.1.56
   cocaine + H2O → benzoate + ecgonine-methyl ester + H+  (cytosol)
   Genes: CES5A or CES3 or CES2 or CES1 Closed in the default model.

2. MAR08645, EC 3.1.1.84
   cocaine + H2O → benzoate + ecgonine-methyl ester + H+  (endoplasmic reticulum)
   Genes: CES2

3. MAR09465, EC 3.2.1.10
   H2O + isomaltose → 2 glucose  (extracellular)
   Genes: SI
   Evidence: PMID 17194452 Closed in the default model.

4. MAR09474, EC 2.1.1.6
   hippurate + SAM → H+ + O-methylhippurate + SAH  (cytosol)
   Genes: COMT or LRRC51 or TOMT
   Evidence: PMID 4436409 Closed in the default model.

5. MAR09483, EC 3.4.21.59
   2 H2O + kinetensin → kinetensin 1-3 + kinetensin 4-8 + leucine  (extracellular)
   Genes: TPSD1 or TPSAB1 or TPSB2
   Evidence: PMID 1800960 Closed in the default model.

6. MAR09801, EC 2.7.1.81
   GTP + L-hydroxylysine ⇌ GDP + 5-Phosphonooxy-L-lysine  (cytosol)
   Genes: HYKK

7. MAR09807, EC 4.2.3.134
   H2O + 5-Phosphonooxy-L-lysine → 2-aminoadipate 6-semialdehyde + H+ + NH3 + Pi  (cytosol)
   Genes: PHYKPL

8. MAR09556, EC 3.2.1.23
   H2O + lactose-6-phosphate → lactose + Pi  (extracellular)
   Genes: LCT and GLB1L and GLB1 and TMPPE
   Evidence: PMID 3109378

9. MAR09561
   H2O + retinyl palmitate → H+ + palmitate + retinol  (extracellular)
   Genes: CLPS
   Evidence: PMID 10769148, 8017323

10. MAR09571, EC 2.3.2.2
   gamma-glutamyl-beta-cyanoalanine + H2O → glutamate + H+ + L-3-cyanoalanine  (extracellular)
   Genes: GGT5 or GGT1 or GGTLC2 or GGT7 or GGT2P or GGT6 or GGTLC3
   Evidence: PMID 1968061 Closed in the default model.

11. MAR09572, EC 2.3.2.2
   glutamate + 2 H+ + L-3-cyanoalanine → CO2 + gamma-glutamyl-3-aminopropiononitrile + H2O  (extracellular)
   Genes: GGT5 or GGT1 or GGTLC2 or GGT7 or GGT2P or GGT6 or GGTLC3
   Evidence: PMID 1968061 Closed in the default model.

12. Formation of Alanylalanine, EC 6.3.2.4
   ATP + 2 D-alanine → ADP + H+ + Pi + D-alanyl-D-alanine  (cytosol) Closed in the default model.

13. Hydrolysis of Alanylalanine
   H2O + D-alanyl-D-alanine → 2 alanine  (cytosol)
   Genes: CNDP2 or CNDP1
   Evidence: PMID 6993048, 4652039, 4919261, 20178671, 12473676 Closed in the default model.

14. MAR09488, EC 2.7.11.19
   2 [phosphorylase B] + 4 ATP → [phosphorylase A] + 4 ADP  (cytosol)
   Genes: (PHKA1 and PHKB and PHKG1) or PHKA2 or CALM2 or PHKG2 or CALM3 or CALM1

15. MAR09489, EC 3.1.3.17
   [phosphorylase A] + 4 H2O → 2 [phosphorylase B] + 4 H+ + 4 Pi  (cytosol)

16. MAR09493, EC 2.7.11.18
   MAM00190c + ATP → [myosin light chain]-phosphate + ADP  (cytosol)
   Genes: MYLK or MYLK2 or OBSL1 or MYLK3 or MYLK4 Closed in the default model.

17. MAR09494, EC 3.1.3.53
   [myosin light chain]-phosphate + H2O → MAM00190c + H+ + Pi  (cytosol) Closed in the default model.

18. MAR09516, EC 3.1.3.43
   [pyruvate dehydrogenase (acetyl transferring)]-phosphate + H2O → [pyruvate dehydrogenase (acetyl transferring)] + Pi  (cytosol)
   Genes: PDP1 or PDP2

19. MAR09517, EC 2.7.11.2
   [pyruvate dehydrogenase (acetyl transferring)] + ATP → [pyruvate dehydrogenase (acetyl transferring)]-phosphate + ADP + H+  (cytosol)
   Genes: PDK4 or PDK2 or PDK3 or PDK1

20. MAR09577, EC 2.7.11.1, 2.7.11.8, 2.7.11.9, 2.7.11.10, 2.7.11.11, 2.7.11.12, 2.7.11.13, 2.7.11.17, 2.7.11.21, 2.7.11.22, 2.7.11.24, 2.7.11.25, 2.7.11.30, 2.7.12.1, 2.7.12.2
   [protein] + ATP → ADP + phosphoprotein  (cytosol)
   Genes: (TGFBR1 and TGFBR2) or (IKBKB and CHUK) or (TRPM7 and TRPM6) or (CSNK2A2 and CSNK2A1) or (CDK8 and CDK19) or (RAF1 and BRAF) or CAMKK1 or PRKAR2B or MAP3K14 or MAP3K9 or CDKL3 or MARK4 or CDKL5 or CAMK1G or CDK11A or DYRK4 or MAP4K3 or MAP4K5 or CLK1 or PRKCH or VRK2 or MAP2K3 or DAPK2 or TRIO or MAPK9 or EIF2AK2 or CDK14 or CAMK2B or RIOK2 or CDK17 or WNK1 or HIPK2 or PKN2 or MAP2K4 or SLK or PRKCQ or CDK13 or PRKCZ or ROCK1 or MAST4 or MAPK6 or TESK2 or CSNK2A2 or CAMK2A or MAP4K4 or RPS6KA2 or MYO3B or PRKACA or RPS6KA6 or SPEG or MARK2 or STK10 or MAP3K13 or NUAK1 or MARK3 or MAP2K7 or PAK3 or ARAF or MKNK1 or MOK or STK17B or ULK2 or MAP3K4 or MAST2 or EIF2AK1 or NLK or AURKA or MAPKAPK5 or IRAK3 or MAP3K20 or MAP3K1 or MYO3A or SRPK1 or CDC7 or MAST3 or MKNK2 or MAPK1 or CDKL1 or VRK1 or RPS6KA5 or SGK2 or STK4 or CSNK2A1 or PAK5 or RIOK3 or PIM2 or CDK16 or STK24 or MAPK3 or SGK3 or RIPK2 or STK3 or MAP4K1 or DMPK or VRK3 or AURKC or DYRK1B or AKT2 or PRKD2 or MAST1 or CDK6 or PRKAG2 or LIMK1 or TESK1 or MAPK8 or BMPR1A or MAP3K8 or RPS6KB1 or PRKAR1A or MAP2K6 or MAPK10 or HIPK3 or CAMKK2 or MAK or MAPK14 or STK38 or CILK1 or PRP4K or TTK or CERT1 or CLK4 or CSNK1A1 or PRKAR2A or NEK11 or MAPKAPK3 or ACVR2B or NEK4 or ACVR1 or STK16 or PASK or STK25 or PRKD3 or AAK1 or MARK1 or AKT3 or CDK18 or NEK2 or RPS6KA1 or STK11 or SGK1 or NEK6 or NEK9 or MASTL or ACVR2A or CIT or PKN1 or CDK2 or ACVR1C or RIOK1 or GTF2F1 or STK35 or WNK4 or PRKCG or MAP2K2 or DYRK2 or PKMYT1 or EIF2AK4 or RIPK3 or PRKCSH or STK33 or PAK4 or MAP3K10 or PNCK or LATS1 or PRKAB2 or PRKAA1 or DSTYK or DCLK1 or CSNK1G2 or CDK7 or IRAK2 or CAMK1 or ROCK2 or ERN2 or STK26 or TAOK3 or SRPK2 or MAP3K7 or AMHR2 or CDK4 or ACVR1B or NEK3 or RPS6KC1 or CDK9 or PIM1 or RIPK1 or NEK1 or MAP2K5 or PAK6 or CDK15 or PRKG2 or BMPR1B or BMP2K or CDKL2 or ACVRL1 or MAP3K12 or TSSK4 or ULK3 or PDPK1 or MINK1 or CSNK1D or MAPK4 or HUNK or AKT1 or PLK4 or MAP3K6 or PRKACB or DYRK3 or MAP3K21 or CDC42BPA or CAMK2D or PLK2 or MYLK4 or TLK2 or CASK or TAF1 or PSKH2 or CAMK2G or PAK1 or ATM or CHEK1 or TAOK2 or LATS2 or CSNK1G3 or NEK7 or UHMK1 or CAMK4 or STK32B or PRKCA or LRRK1 or TNIK or TTN or CDK20 or MAPK13 or BUB1B or SMG1 or DYRK1A or PINK1 or PSKH1 or KALRN or PKN3 or BRSK1 or TAOK1 or SIK3 or NEK8 or RPS6KA4 or PRKAA2 or TSSK3 or MAPKAPK2 or HIPK1 or STK36 or NUAK2 or PRKCI or SNRK or PRKCD or STK17A or CDK5 or FASTK or PRKACG or WNK2 or MELK or STK32C or ILK or WEE1 or MAPK7 or PRKCB or PLK1 or CDK12 or DAPK3 or ULK4 or MAP4K2 or PBK or MLKL or MAP2K1 or CSNK1G1 or STK32A or BUB1 or MAP3K2 or SIK2 or CDK1 or DCLK2 or PRKCE or CDC42BPG or EIF2AK3 or TP53RK or MOS or OXSR1 or MAP3K11 or PLK3 or BRSK2 or ATR or RPS6KB2 or CLK2 or ULK1 or RPS6KA3 or TSSK6 or ERN1 or GAK or AURKB or CLK3 or CSNK1A1L or PAK2 or MAP3K15 or MAPK15 or LMTK1 or LIMK2 or CAMK1D or RIPK4 or TBK1 or CHEK2 or PRKX or IRAK1 or PRKD1 or SRPK3 or CDK10 or MAPK11 or PRKG1 or BCR or MAPK12 or PRKAR1B or SBK1 or LRRK2 or STK31 or PIK3R4 or WNK3 or DAPK1 or NEK5 or MAP3K5 or IRAK4 or PIM3 or TLK1 or STK39 or CDC42BPB or MAP3K3 or BMPR2 or WHR1 or CSNK2B or CDKL4 or TSSK2 or STK38L or TSSK1B or CSNK1E or WEE2 or CDK11B or CDK3 or PRKDC or IKBKE Closed in the default model.

21. MAR09578, EC 3.1.3.16
   H2O + phosphoprotein → [protein] + H+ + Pi  (cytosol)
   Genes: (PPP3CA and PPP3R1) or (PPP2R1A and PPP2CA) or (PPP2CB and PPP2R1A and PPP2R2A) or PPP5C or PHLPP2 or CTDP1 or PPP2R3A or PPP2R2C or DUSP13B or DUSP12 or PHLPP1 or SSH1 or PPEF1 or PPM1F or CDKN3 or PPM1A or PPP3CB or DUSP3 or PTPMT1 or DUSP16 or EPM2A or DUSP22 or PPM1G or PPP6C or PPP1R3C or DUSP1 or DUSP4 or PPP3CC or RPAP2 or STYXL1 or DUSP9 or PPP1R1B or ILKAP or DUSP26 or PPP1R1A or PPP2R1B or PPM1B or DUSP5 or DUSP6 or SSH2 or DUSP10 or DUSP11 or CTDSP1 or CTDSPL or DUSP15 or PPP4C or PPP1R3A or PPEF2 or PPP2R2B or DUSP2 or DUSP23 or SSU72 or DUSP19 or PPM1K or DUSP7 or PPM1M or UBLCP1 or DUSP18 or PPP2R3B or PPM1D or PPP1CA or SSH3 or PPM1E or CTDSP2 or PPP1R2 or DUSP8 or PPP1CC or PPP3R2 or DUSP28 or DUSP29 or DUSP21 or STYXL2 or PPP1CB or PGAM5 or DUSP14 Closed in the default model.